Lactobacillus plantarum strain 43-3 (Tjmoutinho/Lactobacillus): Phenylalanine metabolism
Organism: Lactiplantibacillus plantarum
3 reactions and 4 genes.
The model file names no subsystems; reactions are grouped by the subsystem or pathway that their identifiers have in BiGG, VMH, KEGG or MetaCyc, so a group may be only a fragment of its pathway.

1. 2-phenylacetamide amidohydrolase, EC 3.5.1.4
   H2O + H+ + 2-Phenylacetamide <-> NH3 + PACT  (cytosol)
   Genes: 1590_._191_._peg_._1641

2. acetaldehyde:NAD+ oxidoreductase (CoA-acetylating), EC 1.2.1.10
   NAD + CoA + Acetaldehyde <-> NADH + Acetyl-CoA + H+  (cytosol)
   Genes: 1590_._191_._peg_._257 or 1590_._191_._peg_._674

3. L-Phenylalanine:2-oxoglutarate aminotransferase, EC 2.6.1.1, 2.6.1.5, 2.6.1.57
   2-Oxoglutarate + L-Phenylalanine <-> L-Glutamate + Phenylpyruvate  (cytosol)
   Genes: 1590_._191_._peg_._1019